One subsystem of 115711.10 (emmamglass/PATHGENN), a genome-scale metabolic model of Chlamydia pneumoniae AR39: 5 reactions and 4 genes.
The model file names no subsystems; reactions are grouped by the subsystem or pathway that their identifiers have in BiGG, VMH, KEGG or MetaCyc, so a group may be only a fragment of its pathway.
The model names genes by KEGG entries, such as noa:BKM31_19955. These are probably homologs, not this organism's own genes.

reaction | equation | compartment | EC | gene rule | PMID
3-(3-Hydroxyphenyl)Propanoate,Nadh:Oxygen Oxidoreductase (2-Hydroxylating) | Dihydro-3-coumaric acid + NADH + O2 + H+ => 2,3-Dihydroxyphenylpropanoate + H2O + NAD | cytosol | 1.14.13.127 | noa:BKM31_19955 | -
(2E)-3-(3-Hydroxyphenyl)Prop-2-Enoate,Nadh:Oxygen Oxidoreductase (2-Hydroxylating) | 3-Coumaric acid + NADH + O2 + H+ => 2,3-dihydroxicinnamic acid + H2O + NAD | cytosol | 1.14.13.127 | noa:BKM31_19955 | -
2-phenylacetamide amidohydrolase | 2-Phenylacetamide + H2O + H+ <=> PACT + NH3 | cytosol | 3.5.1.4 | lagg:B0E33_10030 | -
Phenylalanine Transaminase | L-Glutamate + Phenylpyruvate <=> 2-Oxoglutarate + L-Phenylalanine | cytosol | 2.6.1.1, 2.6.1.5, 2.6.1.57 | cpn:CPn0740 | -
L-Phenylalanine,Tetrahydrobiopterin:Oxygen Oxidoreductase (4-Hydroxylating) | Tetrahydrobiopterin + O2 + L-Phenylalanine => L-Tyrosine + Dihydrobiopterin + H2O | cytosol | 1.14.16.1 | ccz:CCALI_01261 | -

Genes: noa:BKM31_19955, ccz:CCALI_01261, lagg:B0E33_10030, cpn:CPn0740

Subsystem: Phenylalanine metabolism